Pathway: Metabolic pathways - Pungitius pungitius (ninespine stickleback) (part 13 of 13)
KEGG pathway ppug01100
Organism: Pungitius pungitius (ninespine stickleback) (Eukaryotes > Animals > Fishes > other Teleostei)
Derived from the reference map by orthology, which does not show that the pathway is active here.

Further reactions
- GM3 <=> Lactosylceramide. Lactosylceramide + N-Acetylneuraminate <=> GM3 + H2O (R03491, EC 3.2.1.18). Catalysed by sialidase-1: neu1; sialidase-2/3/4: neu4, neu3.1.
- 17alpha,21-Dihydroxy-5beta-pregnane-3,11,20-trione <=> Cortisone. 17alpha,21-Dihydroxy-5beta-pregnane-3,11,20-trione + NADP+ <=> Cortisone + NADPH + H+ (R02893, EC 1.3.1.3). Catalysed by 3-oxo-5-beta-steroid 4-dehydrogenase: 119196682.
- Dihydrocortisol <=> Cortisol. Dihydrocortisol + NADP+ <=> Cortisol + NADPH + H+ (R02841, EC 1.3.1.3). Catalysed by 3-oxo-5-beta-steroid 4-dehydrogenase: 119196682.
- 5-Hydroxyindoleacetaldehyde <=> 5-Hydroxyindoleacetate. 5-Hydroxyindoleacetaldehyde + NAD+ + H2O <=> 5-Hydroxyindoleacetate + H+ + NADH (R04903, EC 1.2.1.3). Catalysed by aldehyde dehydrogenase (NAD+): 119197682, aldh3a2b, 119218555, aldh16a1, 119221571; aldehyde dehydrogenase family 9 member A1: aldh9a1b, aldh9a1a.1; aldehyde dehydrogenase family 7 member A1: aldh7a1.
- 5-Hydroxyindoleacetaldehyde <=> 5-Hydroxyindoleacetate. 5-Hydroxyindoleacetaldehyde + Oxygen + H2O <=> 5-Hydroxyindoleacetate + Hydrogen peroxide (R04904, EC 1.2.3.1). Catalysed by aldehyde oxidase: aox6.
- 5-Hydroxykynurenamine <=> 4,6-Dihydroxyquinoline. 5-Hydroxykynurenamine + H2O + Oxygen <=> 4,6-Dihydroxyquinoline + Ammonia + Hydrogen peroxide + H2O (R04908, EC 1.4.3.4). Catalysed by monoamine oxidase: si:ch211-127i16.2, mao.
- 5-Hydroxykynurenamine <=> 5-Hydroxykynurenine. 5-Hydroxykynurenamine + CO2 <=> 5-Hydroxykynurenine (R04909, EC 4.1.1.28). Catalysed by aromatic-L-amino-acid/L-tryptophan decarboxylase: ddc.
- Se-Methyl-L-selenocysteine <=> Methaneselenol. Se-Methyl-L-selenocysteine + H2O <=> Pyruvate + Ammonia + Methaneselenol (R09366, EC 4.4.1.1, 4.4.1.13). Catalysed by kynurenine---oxoglutarate transaminase / cysteine-S-conjugate beta-lyase / glutamine---phenylpyruvate transaminase: 119217017, kyat1; cystathionine gamma-lyase: 119216398.
- L-Selenocystathionine <=> Selenohomocysteine. L-Selenocystathionine + H2O <=> Selenohomocysteine + Ammonia + Pyruvate (R04941, EC 4.4.1.13). Catalysed by kynurenine---oxoglutarate transaminase / cysteine-S-conjugate beta-lyase / glutamine---phenylpyruvate transaminase: 119217017, kyat1.
- Selenohomocysteine <=> L-Selenomethionine. Selenohomocysteine + 5-Methyltetrahydropteroyltri-L-glutamate <=> L-Selenomethionine + Tetrahydropteroyltri-L-glutamate (R09365, EC 2.1.1.13). Catalysed by 5-methyltetrahydrofolate--homocysteine methyltransferase: mtr.
- L-Selenomethionine <=> Methaneselenol. L-Selenomethionine + H2O <=> Methaneselenol + Ammonia + 2-Oxobutanoate (R04770, EC 4.4.1.1). Catalysed by cystathionine gamma-lyase: 119216398.
- L-Selenomethionine <=> Selenomethionyl-tRNA(Met). ATP + L-Selenomethionine + tRNA(Met) <=> AMP + Diphosphate + Selenomethionyl-tRNA(Met) (R04773, EC 6.1.1.10). Catalysed by methionyl-tRNA synthetase: mars2 (119211098), mars1 (119229498).
- D-Urobilinogen <=> Bilirubin beta-diglucuronide. Bilirubin beta-diglucuronide + 2 H2O + 3 Reduced acceptor <=> D-Urobilinogen + 2 D-Glucuronate + 3 Acceptor (R04979, EC 3.2.1.31). Catalysed by beta-glucuronidase: gusb.
- GA1 <=> GA2. GA1 + H2O <=> GA2 + D-Galactose (R05112, EC 3.2.1.23). Catalysed by beta-galactosidase: glb1.
- GA2 <=> Lactosylceramide. GA2 + H2O <=> Lactosylceramide + N-Acetyl-D-galactosamine (R03492, EC 3.2.1.52). Catalysed by hexosaminidase: hexa, hexb.
- trans-3-Chloroacrylic acid <=> trans-3-Chloroallyl aldehyde. trans-3-Chloroallyl aldehyde + H2O <=> trans-3-Chloroacrylic acid + 2 H+ (R05237, EC 1.2.1.3). Catalysed by aldehyde dehydrogenase (NAD+): 119197682, aldh3a2b, 119218555, aldh16a1, 119221571.
- trans-3-Chloroallyl aldehyde <=> trans-3-Chloro-2-propene-1-ol. trans-3-Chloro-2-propene-1-ol + NAD+ <=> trans-3-Chloroallyl aldehyde + NADH + H+ (R05233, EC 1.1.1.1). Catalysed by S-(hydroxymethyl)glutathione dehydrogenase / alcohol dehydrogenase: 119210761, 119210763, 119227321, 119227322.
- cis-3-Chloroacrylic acid <=> cis-3-Chloroallyl aldehyde. cis-3-Chloroallyl aldehyde + H2O <=> cis-3-Chloroacrylic acid + 2 H+ (R05238, EC 1.2.1.3). Catalysed by aldehyde dehydrogenase (NAD+): 119197682, aldh3a2b, 119218555, aldh16a1, 119221571.
- cis-3-Chloroallyl aldehyde <=> cis-3-Chloro-2-propene-1-ol. cis-3-Chloro-2-propene-1-ol + NAD+ <=> cis-3-Chloroallyl aldehyde + NADH + H+ (R05234, EC 1.1.1.1). Catalysed by S-(hydroxymethyl)glutathione dehydrogenase / alcohol dehydrogenase: 119210761, 119210763, 119227321, 119227322.
- Chloroacetic acid <=> Chloroacetaldehyde. Chloroacetaldehyde + NAD+ + H2O <=> Chloroacetic acid + NADH + H+ (R05286, EC 1.2.1.3). Catalysed by aldehyde dehydrogenase (NAD+): 119197682, aldh3a2b, 119218555, aldh16a1, 119221571.
- cis-2-Chloro-4-carboxymethylenebut-2-en-1,4-olide <=> 2-Chloromaleylacetate. cis-2-Chloro-4-carboxymethylenebut-2-en-1,4-olide + H2O <=> 2-Chloromaleylacetate (R05511, EC 3.1.1.45). Catalysed by carboxymethylenebutenolidase: cmbl.
- Reduced riboflavin <=> Riboflavin. Reduced riboflavin + NADP+ <=> Riboflavin + NADPH + H+ (R05707, EC 1.5.1.30). Catalysed by biliverdin reductase / flavin reductase: blvrb.
- 1-Phosphatidyl-1D-myo-inositol 3,5-bisphosphate <=> 1-Phosphatidyl-1D-myo-inositol 3-phosphate. ATP + 1-Phosphatidyl-1D-myo-inositol 3-phosphate <=> ADP + 1-Phosphatidyl-1D-myo-inositol 3,5-bisphosphate (R05802, EC 2.7.1.150). Catalysed by 1-phosphatidylinositol-3-phosphate 5-kinase: pikfyve (119228408).
- Sialyl-Tn antigen <=> Tn antigen. CMP-N-acetylneuraminate + Tn antigen <=> CMP + Sialyl-Tn antigen (R05911, EC 2.4.3.3). Catalysed by alpha-N-acetylgalactosaminide alpha-2,6-sialyltransferase (sialyltransferase 7A): 119212481.
- GT1aalpha <=> GD1a. CMP-N-acetylneuraminate + GD1a <=> CMP + GT1aalpha (R05945). Catalysed by N-acetylgalactosaminide alpha-2,6-sialyltransferase (sialyltransferase 7F): st6galnac6 (119226346).
- GQ1balpha <=> GT1b. CMP-N-acetylneuraminate + GT1b <=> CMP + GQ1balpha (R05951). Catalysed by N-acetylgalactosaminide alpha-2,6-sialyltransferase (sialyltransferase 7F): st6galnac6.
- GD1a <=> GM1b. CMP-N-acetylneuraminate + GM1b <=> CMP + GD1a (R05959, EC 2.4.3.7). Catalysed by N-acetylgalactosaminide alpha-2,6-sialyltransferase (sialyltransferase 7C): st6galnac3; N-acetylgalactosaminide alpha-2,6-sialyltransferase (sialyltransferase 7D): st6galnac4; N-acetylgalactosaminide alpha-2,6-sialyltransferase (sialyltransferase 7E): st6galnac5a (119209735), st6galnac5b (119217054); N-acetylgalactosaminide alpha-2,6-sialyltransferase (sialyltransferase 7F): st6galnac6.
- Forssman antigen <=> Globoside. UDP-N-acetyl-D-galactosamine + Globoside <=> UDP + Forssman antigen (R05965, EC 2.4.1.88). Catalysed by globoside alpha-N-acetylgalactosaminyltransferase: 119220178.
- Forssman antigen <=> Globoside. H2O + Forssman antigen <=> N-Acetyl-D-galactosamine + Globoside (R05966, EC 3.2.1.49). Catalysed by alpha-N-acetylgalactosaminidase: naga (119194579), 119197929.
- Sialyl-3-paragloboside <=> IV3NeuAc,III3Fuc-nLc4Cer. GDP-L-fucose + Sialyl-3-paragloboside <=> GDP + IV3NeuAc,III3Fuc-nLc4Cer (R06075, EC 2.4.1.-). Catalysed by galactoside alpha-1,3-fucosyltransferase 4: 119228881; galactoside alpha-1,3-fucosyltransferase 7: fut7 (119227102).
- L-Allothreonine <=> Glycine. L-Allothreonine <=> Glycine + Acetaldehyde (R06171, EC 4.1.2.48). Catalysed by threonine aldolase: tha1.
- 20-HETE <=> Arachidonate. Arachidonate + [Reduced NADPH---hemoprotein reductase] + Oxygen <=> 20-HETE + [Oxidized NADPH---hemoprotein reductase] + H2O (R07041, EC 1.14.14.80). Catalysed by long-chain fatty acid omega-monooxygenase: cyp2u1 (119217774).
- 11H-14,15-EETA <=> 15(S)-HPETE. 15(S)-HPETE <=> 11H-14,15-EETA (R07043, EC 1.14.14.1). Catalysed by cytochrome P450 family 2 subfamily J: 119216714.
- 15(S)-HPETE <=> 15H-11,12-EETA (R07042, EC 1.14.14.1). Catalysed by cytochrome P450 family 2 subfamily J: 119216714.
- 15H-11,12-EETA <=> 11,12,15-THETA. 15H-11,12-EETA + H2O <=> 11,12,15-THETA (R07044, EC 1.14.14.1). Catalysed by cytochrome P450 family 2 subfamily J: 119216714.
- 11H-14,15-EETA <=> 11,14,15-THETA. 11H-14,15-EETA + H2O <=> 11,14,15-THETA (R07045, EC 1.14.14.1). Catalysed by cytochrome P450 family 2 subfamily J: 119216714.
- 19(S)-HETE <=> Arachidonate. Arachidonate + [Reduced NADPH---hemoprotein reductase] + Oxygen <=> 19(S)-HETE + [Oxidized NADPH---hemoprotein reductase] + H2O (R07046, EC 1.14.14.1, 1.14.14.80). Catalysed by cytochrome P450 family 2 subfamily J: 119216714; long-chain fatty acid omega-monooxygenase: cyp2u1.
- 9(10)-EpOME <=> Linoleate. Linoleate + Oxygen + NADPH + H+ <=> 9(10)-EpOME + NADP+ + H2O (R07055, EC 1.14.14.1). Catalysed by cytochrome P450 family 2 subfamily J: 119216714.
- 12(13)-EpOME <=> Linoleate. Linoleate + Oxygen + NADPH + H+ <=> 12(13)-EpOME + NADP+ + H2O (R07056, EC 1.14.14.1). Catalysed by cytochrome P450 family 2 subfamily J: 119216714.
- 1-(1-Alkenyl)-sn-glycero-3-phosphoethanolamine <=> O-1-Alk-1-enyl-2-acyl-sn-glycero-3-phosphoethanolamine. O-1-Alk-1-enyl-2-acyl-sn-glycero-3-phosphoethanolamine + H2O <=> 1-(1-Alkenyl)-sn-glycero-3-phosphoethanolamine + Carboxylate (R07379, EC 3.1.1.4). Catalysed by secretory phospholipase A2: pla2g12b, pla2g12a, 119218295, pla2g10, proca1, 119224554, pla2g1b, 119226692, pla2g3; cytosolic phospholipase A2: pla2g4ab, 119220952; calcium-independent phospholipase A2: pla2g6; HRAS-like suppressor 3: 119211331.
- 1-(1-Alkenyl)-sn-glycero-3-phosphoethanolamine <=> 1-(1-Alkenyl)-sn-glycerol. 1-(1-Alkenyl)-sn-glycero-3-phosphoethanolamine + H2O <=> 1-(1-Alkenyl)-sn-glycerol + Ethanolamine phosphate (R07380, EC 3.1.4.-). Catalysed by ectonucleotide pyrophosphatase/phosphodiesterase family member 6: enpp6 (119210672).
- 1-(1-Alkenyl)-sn-glycero-3-phosphoethanolamine <=> 1-(1-Alkenyl)-sn-glycero-3-phosphate. 1-(1-Alkenyl)-sn-glycero-3-phosphoethanolamine + H2O <=> 1-(1-Alkenyl)-sn-glycero-3-phosphate + Ethanolamine (R07388, EC 3.1.4.39). Catalysed by ectonucleotide pyrophosphatase/phosphodiesterase family member 2: enpp2 (119197707), 119218941; lysophospholipase D: gdpd1 (119218563), gdpd3a (119220466).
- 4-Fluoromuconolactone <=> 2-Maleylacetate. 4-Fluoromuconolactone + H2O <=> 2-Maleylacetate + Hydrofluoric acid (R08121, EC 3.1.1.45). Catalysed by carboxymethylenebutenolidase: cmbl.
- 9-cis-Retinol <=> 9-cis-Retinal. 9-cis-Retinol + NAD+ <=> 9-cis-Retinal + NADH + H+ (R08382, EC 1.1.1.315). Catalysed by 11-cis-retinol dehydrogenase / 3alpha-hydroxysteroid dehydrogenase: rdh5.
- 9-cis-Retinal <=> 9-cis-Retinoic acid. 9-cis-Retinal + Oxygen + H2O <=> 9-cis-Retinoic acid + Hydrogen peroxide (R08384, EC 1.2.3.1). Catalysed by aldehyde oxidase: aox6.
- 9-cis-Retinal <=> 9-cis-Retinoic acid. 9-cis-Retinal + NAD+ + H2O <=> 9-cis-Retinoic acid + NADH + H+ (R08385, EC 1.2.1.36). Catalysed by retinal dehydrogenase: aldh1a2, aldh1a3.
- 9-cis-Retinol <=> 9-cis-Retinal. 9-cis-Retinol + NADP+ <=> 9-cis-Retinal + NADPH + H+ (R08383, EC 1.1.1.-). Catalysed by dehydrogenase/reductase SDR family member 4: dhrs4; retinol dehydrogenase 12: 119195660, si:ch211-107o10.3, crdhl, si:dkey-73n8.3, zgc:112332, rdh12l, rdh12.
- N-Acetyl-D-galactosamine <=> N-Acetyl-alpha-D-galactosamine 1-phosphate. N-Acetyl-D-galactosamine + ATP <=> N-Acetyl-alpha-D-galactosamine 1-phosphate + ADP (R08967, EC 2.7.1.157). Catalysed by N-acetylgalactosamine kinase: galk2 (119196710).
- Links Long-chain acyl-CoA and CoA. Long-chain acyl-CoA + H2O <=> Long-chain fatty acid + CoA (R09450, EC 3.1.2.2). Catalysed by acyl-coenzyme A thioesterase 1/2/4: 134105237; acyl-coenzyme A thioesterase THEM4: them4 (119197839); acyl-coenzyme A thioesterase 7: acot7; acyl-coenzyme A thioesterase MBLAC2: mblac2 (119225677).
- Prostaglandin F2alpha <=> Prostaglandin H2. Thioredoxin + Prostaglandin H2 <=> Thioredoxin disulfide + Prostaglandin F2alpha (R09506, EC 1.11.1.20). Catalysed by prostamide/prostaglandin F2alpha synthase: prxl2b (119194034).
- FADH2 <=> FAD. FAD + NADPH + H+ <=> FADH2 + NADP+ (R09520, EC 1.5.1.30). Catalysed by biliverdin reductase / flavin reductase: blvrb.
- Phosphatidylinositol-3,4,5-trisphosphate <=> 1-Phosphatidyl-1D-myo-inositol 3,4-bisphosphate. Phosphatidylinositol-3,4,5-trisphosphate + H2O <=> 1-Phosphatidyl-1D-myo-inositol 3,4-bisphosphate + Orthophosphate (R09827, EC 3.1.3.36, 3.1.3.86). Catalysed by inositol polyphosphate 5-phosphatase INPP5B/F: inpp5b, ocrl; phosphatidylinositol-3,4,5-trisphosphate 5-phosphatase 1: inpp5d (119217019); phosphatidylinositol-3,4,5-trisphosphate 5-phosphatase 2: inppl1b (119210463), inppl1a (119214056); inositol polyphosphate 5-phosphatase INPP5E: inpp5e; synaptojanin: synj1.
- Leukotriene C4 <=> Leukotriene D4. Leukotriene C4 + H2O <=> Leukotriene D4 + L-Glutamate (R09875, EC 3.4.19.14). Catalysed by gamma-glutamyltranspeptidase / glutathione hydrolase / leukotriene-C4 hydrolase: ggt5a, ggt1a, ggt5b, ggt1b.
- 2,3-Epoxymenaquinone <=> Menaquinol. 2,3-Epoxymenaquinone + Gla protein + H2O <=> Menaquinol + Gla protein precursor + CO2 + Oxygen (R09991, EC 4.1.1.90). Catalysed by vitamin K-dependent gamma-carboxylase: ggcx.
- 2,3-Epoxymenaquinone <=> Menaquinone. 2,3-Epoxymenaquinone + Dithiothreitol <=> Menaquinone + Oxidized dithiothreitol + H2O (R09992, EC 1.17.4.4). Catalysed by vitamin-K-epoxide reductase (warfarin-sensitive): vkorc1, vkorc1l1.
- Linamarin <=> Acetone cyanohydrin. Linamarin + H2O <=> Acetone cyanohydrin + beta-D-Glucose (R10040, EC 3.2.1.21). Catalysed by beta-glucosidase: gba3.
- N-Acetylaspartylglutamate <=> N-Acetyl-L-aspartate. ATP + N-Acetyl-L-aspartate + L-Glutamate <=> ADP + Orthophosphate + N-Acetylaspartylglutamate (R10678, EC 6.3.2.41). Catalysed by beta-citrylglutamate/N-acetylaspartylglutamate synthase: 119205701, rimkla.
- Very-long-chain (3R)-3-hydroxyacyl-CoA <=> Very-long-chain 3-oxoacyl-CoA. Very-long-chain (3R)-3-hydroxyacyl-CoA + NADP+ <=> Very-long-chain 3-oxoacyl-CoA + NADPH + H+ (R10826, EC 1.1.1.330). Catalysed by 17beta-estradiol 17-dehydrogenase / very-long-chain 3-oxoacyl-CoA reductase: hsd17b12a, hsd20b2, 119228980.
- Very-long-chain (3R)-3-hydroxyacyl-CoA <=> Very-long-chain trans-2,3-dehydroacyl-CoA. Very-long-chain (3R)-3-hydroxyacyl-CoA <=> Very-long-chain trans-2,3-dehydroacyl-CoA + H2O (R10827, EC 4.2.1.134). Catalysed by very-long-chain (3R)-3-hydroxyacyl-CoA dehydratase: hacd3 (119196178), hacd1 (119198825), hacd4 (119222448), 119224913, hacd2 (119229127).
- 1-Phosphatidyl-1D-myo-inositol 3,5-bisphosphate <=> 1-Phosphatidyl-1D-myo-inositol 5-phosphate. 1-Phosphatidyl-1D-myo-inositol 3,5-bisphosphate + H2O <=> 1-Phosphatidyl-1D-myo-inositol 5-phosphate + Orthophosphate (R10928, EC 3.1.3.95). Catalysed by myotubularin: mtm1; myotubularin-related protein 1/2: mtmr2 (119215371), mtmr1a (119222463); myotubularin-related protein 3/4: mtmr4 (119215062), mtmr3 (119225529); myotubularin-related protein 6/7/8: mtmr6 (119198874), mtmr7a (119211256), mtmr7b (119217675); myotubularin-related protein 14: mtmr14 (119230140).
- 1-Phosphatidyl-1D-myo-inositol 5-phosphate <=> 1-Phosphatidyl-D-myo-inositol 4,5-bisphosphate. ATP + 1-Phosphatidyl-1D-myo-inositol 5-phosphate <=> ADP + 1-Phosphatidyl-D-myo-inositol 4,5-bisphosphate (R05803, EC 2.7.1.149). Catalysed by 1-phosphatidylinositol-5-phosphate 4-kinase: pip4k2aa (119198356), 119218646, pip4k2ca (119222436), 119229977.
- (S)-2-Aminobutanoate <=> 2-Oxobutanoate. (S)-2-Aminobutanoate + 2-Oxoglutarate <=> 2-Oxobutanoate + L-Glutamate (R10991, EC 2.6.1.42). Catalysed by branched-chain amino acid aminotransferase: bcat1, bcat2.
- (S)-2-Aminobutanoate <=> 2-Oxobutanoate. L-Alanine + 2-Oxobutanoate <=> Pyruvate + (S)-2-Aminobutanoate (R10992, EC 2.6.1.44). Catalysed by alanine-glyoxylate transaminase / (R)-3-amino-2-methylpropionate-pyruvate transaminase: 119226982, 119226992.
- (S)-2-Aminobutanoate <=> gamma-L-Glutamyl-L-2-aminobutyrate. ATP + L-Glutamate + (S)-2-Aminobutanoate <=> ADP + Orthophosphate + gamma-L-Glutamyl-L-2-aminobutyrate (R10993, EC 6.3.2.2). Catalysed by glutamate---cysteine ligase catalytic subunit: gclc; glutamate---cysteine ligase regulatory subunit: gclm.
- gamma-L-Glutamyl-L-2-aminobutyrate <=> Ophthalmate. ATP + gamma-L-Glutamyl-L-2-aminobutyrate + Glycine <=> ADP + Orthophosphate + Ophthalmate (R10994, EC 6.3.2.3). Catalysed by glutathione synthase: gss.
- 1-Phosphatidyl-1D-myo-inositol 3,5-bisphosphate <=> 1-Phosphatidyl-1D-myo-inositol 3-phosphate. 1-Phosphatidyl-1D-myo-inositol 3,5-bisphosphate + H2O <=> 1-Phosphatidyl-1D-myo-inositol 3-phosphate + Orthophosphate (R12124, EC 3.1.3.-). Catalysed by phosphatidylinositol 3,5-bisphosphate 5-phosphatase: fig4a (119194930).
- Polyprenol <=> Dolichol. Dolichol + NADP+ <=> Polyprenol + NADPH + H+ (R12299, EC 1.3.1.94). Catalysed by 3-oxo-5-alpha-steroid 4-dehydrogenase 3 / polyprenol reductase: srd5a3.
- Dolichol <=> Dolichyl phosphate. CTP + Dolichol <=> CDP + Dolichyl phosphate (R01018, EC 2.7.1.108). Catalysed by dolichol kinase: dolk (119226729).
- Dolichal <=> ditrans,polycis-Polyprenal. Dolichal + NADP+ <=> ditrans,polycis-Polyprenal + NADPH + H+ (R13444, EC 1.3.1.94). Catalysed by 3-oxo-5-alpha-steroid 4-dehydrogenase 3 / polyprenol reductase: srd5a3.
- C22972 <=> C22966 + Hexadecanoic acid. C22972 + H2O <=> C22966 + Hexadecanoic acid (R12687, EC 3.-.-.-). Catalysed by GPI inositol-deacylase: pgap1.
- C22966 <=> C22967. C22966 + H2O <=> C22967 + Unsaturated fatty acid (R13395, EC 3.1.1.-). Catalysed by post-GPI attachment to proteins factor 3: pgap3.
- Daidzin <=> Daidzein. Daidzin + H2O <=> Daidzein + beta-D-Glucose (R13051, EC 3.2.1.21). Catalysed by beta-glucosidase: gba3.
- (GlcN)1 (Man)3 (EtN)2 (P)2 (protein)1 (Ino-P)1 <=> (GalNAc)1 (GlcN)1 (Man)3 (EtN)2 (P)2 (protein)1 (Ino-P)1. UDP-N-acetyl-D-galactosamine + G13046 <=> UDP + G13350 (R13390). Catalysed by post-GPI attachment to proteins factor 4: pgap4 (119217979).
- (GalNAc)1 (GlcN)1 (Man)3 (EtN)2 (P)2 (protein)1 (Ino-P)1 <=> (Gal)1 (GalNAc)1 (GlcN)1 (Man)3 (EtN)2 (P)2 (protein)1 (Ino-P)1. UDP-D-galactose + G13350 <=> UDP + G13351 (R13391, EC 2.4.1.62). Catalysed by ganglioside galactosyltransferase: b3galt4.
- Acyl-[acyl-carrier protein] + Malonyl-[acyl-carrier protein] <=> 3-Oxoacyl-[acyl-carrier protein] + CO2 + Acyl-carrier protein (R02768, EC 2.3.1.179). Catalysed by 3-oxoacyl-[acyl-carrier-protein] synthase II: oxsm.

Other genes on the map
- 119195734: cytochrome b-c1 complex subunit Rieske, mitochondrial-like [K00411; EC 7.1.1.8]
- cyc1 (119194088): ubiquinol-cytochrome c reductase cytochrome c1 subunit [K00413]
- uqcrc1 (119229495): ubiquinol-cytochrome c reductase core subunit 1 [K00414]
- 119209812: cytochrome b-c1 complex subunit 6, mitochondrial-like [K00416]
- uqcrb (119219226): ubiquinol-cytochrome c reductase subunit 7 [K00417]
- uqcrq (119210550): ubiquinol-cytochrome c reductase subunit 8 [K00418]
- uqcr10 (119226705): ubiquinol-cytochrome c reductase subunit 9 [K00419]
- scd (119212760): stearoyl-CoA desaturase (Delta-9 desaturase) [K00507; EC 1.14.19.1]
- scdb (119214038): stearoyl-CoA desaturase (Delta-9 desaturase) [K00507; EC 1.14.19.1]
- b3gat1b (119215605): galactosylgalactosylxylosylprotein 3-beta-glucuronosyltransferase 1 [K00735; EC 2.4.1.135]
- st6gal2a (119229337): beta-galactoside alpha-2,6-sialyltransferase (sialyltransferase 2) [K00779; EC 2.4.3.1]
- 119197524: H+/K+-exchanging ATPase subunit alpha [K01542; EC 7.2.2.19]
- 119229020: H+/K+-exchanging ATPase subunit beta [K01543; EC 7.2.2.19]
- glceb (119198574): heparosan-N-sulfate-glucuronate 5-epimerase [K01793; EC 5.1.3.17]
- atp5pb (119222659): F-type H+-transporting ATPase subunit b [K02127]
- atp5mc1 (119220313): F-type H+-transporting ATPase subunit c [K02128]
- 119226368: F-type H+-transporting ATPase subunit c [K02128]
- atp5mc3a (119229218): F-type H+-transporting ATPase subunit c [K02128]
- atp5mea (119226583): F-type H+-transporting ATPase subunit e [K02129]
- atp5mf (119220889): F-type H+-transporting ATPase subunit f [K02130]
- atp5pf (119219343): F-type H+-transporting ATPase subunit 6 [K02131]
- atp5f1a (119225298): F-type H+-transporting ATPase subunit alpha [K02132]
- atp5f1b (119213061): F-type H+-transporting ATPase subunit beta [K02133; EC 7.1.2.2]
- atp5f1d (119217157): F-type H+-transporting ATPase subunit delta [K02134]
- atp5f1e (119223478): F-type H+-transporting ATPase subunit epsilon [K02135]
- atp5f1c (119211244): F-type H+-transporting ATPase subunit gamma [K02136]
- atp5po (119210323): F-type H+-transporting ATPase subunit O [K02137]
- atp5pd (119217422): F-type H+-transporting ATPase subunit d [K02138]
- atp5mg (119215181): F-type H+-transporting ATPase subunit g [K02140]
- atp6v1h (119203782): V-type proton ATPase subunit H isoform X1 [K02144]
- atp6v1ab (119198835): V-type proton ATPase catalytic subunit A [K02145; EC 7.1.2.2]
- 119215685: V-type H+-transporting ATPase subunit A [K02145; EC 7.1.2.2]
- atp6v1b2a (119214190): V-type proton ATPase subunit B, kidney isoform [K02147]
- 119197410: V-type H+-transporting ATPase subunit C [K02148]
- atp6v1c1b (119219619): V-type proton ATPase subunit C 1-B [K02148]
- 119227909: V-type H+-transporting ATPase subunit C [K02148]
- atp6v1d (119194779): V-type proton ATPase subunit D [K02149]
- atp6v1e1a (119196419): V-type proton ATPase subunit E 1a [K02150]
- atp6v1e1b (119210390): V-type proton ATPase subunit E 1 [K02150]
- atp6v1f (119210300): V-type proton ATPase subunit F [K02151]
- atp6v1g1 (119226819): V-type proton ATPase subunit G 1 [K02152]
- atp6v0e1 (119211642): V-type H+-transporting ATPase subunit e [K02153]
- atp6v0e2 (119218063): V-type H+-transporting ATPase subunit e [K02153]
- tcirg1b (119210915): V-type H+-transporting ATPase subunit a [K02154]
- 119212803: V-type H+-transporting ATPase subunit a [K02154]
- atp6v0a1a (119220520): V-type H+-transporting ATPase subunit a [K02154]
- atp6v0a2b (119225151): V-type H+-transporting ATPase subunit a [K02154]
- atp6v0a2a (119226505): V-type H+-transporting ATPase subunit a [K02154]
- atp6v0cb (119212700): V-type H+-transporting ATPase 16kDa proteolipid subunit [K02155]
- atp6v0ca (119220469): V-type H+-transporting ATPase 16kDa proteolipid subunit [K02155]
- cox11 (119212462): cytochrome c oxidase assembly protein subunit 11 [K02258]
- 119228943: cytochrome c oxidase assembly protein subunit 17 [K02260]
- 119199130: cytochrome c oxidase subunit 2 [K02261]
- COX2 (7042820): cytochrome c oxidase subunit 2 [K02261]
- 119196625: cytochrome c oxidase subunit 5A, mitochondrial-like [K02264]
- 119198478: cytochrome c oxidase subunit 5A, mitochondrial-like [K02264]
- 119219891: cytochrome c oxidase subunit 6A, mitochondrial isoform X1 [K02266]
- 119194233: cytochrome c oxidase subunit 6c [K02268]
- 119195362: cytochrome c oxidase subunit 7A2, mitochondrial-like [K02270]
- 119215163: cytochrome c oxidase subunit 7b [K02271]
- 119225628: cytochrome c oxidase subunit 7c [K02272]
- fuom (119214596): L-fucose mutarotase [K02431; EC 5.1.3.29]
- gnpda1 (119210691): glucosamine-6-phosphate deaminase [K02564; EC 3.5.99.6]
- 119228009: glucosamine-6-phosphate deaminase [K02564; EC 3.5.99.6]
- 119211126: heparan sulfate N-deacetylase/N-sulfotransferase NDST1 [K02576; EC 3.5.1.-, 2.8.2.8]
- ndst2a (119214171): heparan sulfate N-deacetylase/N-sulfotransferase NDST2 [K02577; EC 3.5.1.-, 2.8.2.8]
- ndst3 (119217383): heparan sulfate N-deacetylase/N-sulfotransferase NDST4 [K02579; EC 3.5.1.-, 2.8.2.8]
- slc33a1 (119229867): MFS transporter, PAT family, solute carrier family 33 (acetyl-CoA transportor), member 1 [K03372; EC 2.3.1.-]
- atp6v0b (119209534): V-type H+-transporting ATPase 21kDa proteolipid subunit [K03661]
- atp6ap1a (119223204): V-type H+-transporting ATPase S1 subunit [K03662]
- atp6ap1b (119223780): V-type H+-transporting ATPase S1 subunit [K03662]
- ndufs4 (119225505): NADH dehydrogenase (ubiquinone) Fe-S protein 4 [K03937]
- ndufs5 (119219736): NADH dehydrogenase (ubiquinone) Fe-S protein 5 [K03938]
- ndufs6 (119219045): NADH dehydrogenase (ubiquinone) Fe-S protein 6 [K03939]
- ndufv3 (119229253): NADH dehydrogenase (ubiquinone) flavoprotein 3 [K03944]
- ndufa1 (119211594): NADH dehydrogenase (ubiquinone) 1 alpha subcomplex subunit 1 [K03945]
- ndufa2 (119215948): NADH dehydrogenase (ubiquinone) 1 alpha subcomplex subunit 2 [K03946]
- ndufa3 (119198085): NADH dehydrogenase (ubiquinone) 1 alpha subcomplex subunit 3 [K03947]
- 119194210: NADH dehydrogenase (ubiquinone) 1 alpha subcomplex subunit 4 [K03948]
- coxfa4b (119212703): NADH dehydrogenase (ubiquinone) 1 alpha subcomplex subunit 4 [K03948]
- coxfa4a (119221005): NADH dehydrogenase (ubiquinone) 1 alpha subcomplex subunit 4 [K03948]
- ndufa4l2a (119221657): NADH dehydrogenase (ubiquinone) 1 alpha subcomplex subunit 4 [K03948]
- ndufa5 (119210459): NADH dehydrogenase (ubiquinone) 1 alpha subcomplex subunit 5 [K03949]
- ndufa6 (119220399): NADH dehydrogenase (ubiquinone) 1 alpha subcomplex subunit 6 [K03950]
- ndufa7 (119217066): NADH dehydrogenase (ubiquinone) 1 alpha subcomplex subunit 7 [K03951]
- ndufa8 (119226575): NADH dehydrogenase (ubiquinone) 1 alpha subcomplex subunit 8 [K03952]
- ndufa9a (119196610): NADH dehydrogenase (ubiquinone) 1 alpha subcomplex subunit 9 [K03953]
- ndufa10 (119229132): NADH dehydrogenase (ubiquinone) 1 alpha subcomplex subunit 10 [K03954]
- ndufab1b (119220397): NADH dehydrogenase (ubiquinone) 1 alpha/beta subcomplex 1, acyl-carrier protein [K03955]
- ndufa11 (119217171): NADH dehydrogenase (ubiquinone) 1 alpha subcomplex subunit 11 [K03956]
- 119194782: NADH dehydrogenase (ubiquinone) 1 beta subcomplex subunit 1 [K03957]
- ndufb2 (119210402): NADH dehydrogenase (ubiquinone) 1 beta subcomplex subunit 2 [K03958]
- ndufb3 (119209212): NADH dehydrogenase (ubiquinone) 1 beta subcomplex subunit 3 [K03959]
- ndufb4 (119198753): NADH dehydrogenase (ubiquinone) 1 beta subcomplex subunit 4 [K03960]
- 134132181: NADH dehydrogenase [ubiquinone] 1 beta subcomplex subunit 5, mitochondrial-like [K03961]
- ndufb6 (119218353): NADH dehydrogenase (ubiquinone) 1 beta subcomplex subunit 6 [K03962]
- ndufb7 (119217407): NADH dehydrogenase (ubiquinone) 1 beta subcomplex subunit 7 [K03963]
- ndufb8 (119212854): NADH dehydrogenase (ubiquinone) 1 beta subcomplex subunit 8 [K03964]
- ndufb9 (119219040): NADH dehydrogenase (ubiquinone) 1 beta subcomplex subunit 9 [K03965]
- ndufb10 (119221032): NADH dehydrogenase (ubiquinone) 1 beta subcomplex subunit 10 [K03966]
- ndufc2 (119209445): NADH dehydrogenase (ubiquinone) 1 subunit C2 [K03968]
- gpaa1 (119205899): GPI-anchor transamidase subunit GAA1 [K05289]
- pigk (119209691): GPI-anchor transamidase subunit K [K05290]
- pigs (119215449): GPI-anchor transamidase subunit S [K05291]
- pigt (119223671): GPI-anchor transamidase subunit T [K05292]
- pigu (119194224): GPI-anchor transamidase subunit U [K05293]
- 119214284: cytochrome c [K08738]
- b4galnt3b (119196592): beta-1,4-N-acetylgalactosaminyltransferase 3 [K09656; EC 2.4.1.244]
- b4galnt4a (119195585): beta-1,4-N-acetylgalactosaminyltransferase 4 [K09657; EC 2.4.1.244]
- 119198262: carbohydrate 4-sulfotransferase 8 [K09672; EC 2.8.2.-]
- chst10 (119213956): carbohydrate 3-sulfotransferase 10 [K09674; EC 2.8.2.-]
- b3gat2 (119213797): galactosylgalactosylxylosylprotein 3-beta-glucuronosyltransferase 2 [K10157; EC 2.4.1.135]
- ndufb11 (119223312): NADH dehydrogenase (ubiquinone) 1 beta subcomplex subunit 11 [K11351]
- ndufa12 (119207722): NADH dehydrogenase (ubiquinone) 1 alpha subcomplex subunit 12 [K11352]
- ndufa13 (119209781): NADH dehydrogenase (ubiquinone) 1 alpha subcomplex subunit 13 [K11353]
- pdhx (119196304): dihydrolipoamide dehydrogenase-binding protein of pyruvate dehydrogenase complex [K13997]
- 119222236: 6-phosphofructo-2-kinase / fructose-2,6-biphosphatase 1 [K19028; EC 2.7.1.105, 3.1.3.46]
- pfkfb1 (119223777): 6-phosphofructo-2-kinase / fructose-2,6-biphosphatase 1 [K19028; EC 2.7.1.105, 3.1.3.46]
- 119222228: 6-phosphofructo-2-kinase / fructose-2,6-biphosphatase 2 [K19029; EC 2.7.1.105, 3.1.3.46]
- pfkfb2b (119229669): 6-phosphofructo-2-kinase / fructose-2,6-biphosphatase 2 [K19029; EC 2.7.1.105, 3.1.3.46]
- pfkfb4b (119229456): 6-phosphofructo-2-kinase / fructose-2,6-biphosphatase 4 [K19030; EC 2.7.1.105, 3.1.3.46]
- 119229591: 6-phosphofructo-2-kinase / fructose-2,6-biphosphatase 4 [K19030; EC 2.7.1.105, 3.1.3.46]

Modules complete in this genome
- Steroid hormone biosynthesis, cholesterol => pregnenolone => progesterone (M00107)
- Serine biosynthesis, glycerate-3P => serine (M00020)
- GABA (gamma-Aminobutyrate) shunt (M00027)
- Thyroid hormone biosynthesis, tyrosine => triiodothyronine/thyroxine (M00043)
- C10-C20 isoprenoid biosynthesis, non-plant eukaryotes (M00367)
- Urea cycle (M00029)
- Methionine degradation (M00035)
- Ubiquinone biosynthesis, eukaryotes, 4-hydroxybenzoate + polyprenyl-PP => ubiquinone (M00128)
- Pyrimidine degradation, uracil => beta-alanine, thymine => 3-aminoisobutanoate (M00046)
- De novo purine biosynthesis, PRPP + glutamine => IMP (M00048)
- Adenine ribonucleotide biosynthesis, IMP => ADP,ATP (M00049)
- Guanine ribonucleotide biosynthesis, IMP => GDP,GTP (M00050)
- Pyrimidine ribonucleotide biosynthesis, UMP => UDP/UTP,CDP/CTP (M00052)
- Inositol phosphate metabolism, PI=> PIP2 => Ins(1,4,5)P3 => Ins(1,3,4,5)P4 (M00130)
- Inositol phosphate metabolism, Ins(1,3,4,5)P4 => Ins(1,3,4)P3 => myo-inositol (M00131)
- Inositol phosphate metabolism, Ins(1,3,4)P3 => phytate (M00132)
- Polyamine biosynthesis, arginine => ornithine => putrescine (M00134)
- Lysine degradation, lysine => saccharopine => acetoacetyl-CoA (M00032)
- Deoxyribonucleotide biosynthesis, ADP/GDP/CDP/UDP => dATP/dGTP/dCTP/dUTP (M00053)
- Methionine salvage pathway (M00034)
- Leucine degradation, leucine => acetoacetate + acetyl-CoA (M00036)
- beta-Oxidation, acyl-CoA synthesis (M00086)
- GABA biosynthesis, eukaryotes, putrescine => GABA (M00135)
- GPI-anchor biosynthesis, core oligosaccharide (M00065)
- Lactosylceramide biosynthesis (M00066)
- C1-unit interconversion, eukaryotes (M00141)
- N-glycan precursor biosynthesis (M00055)
- Glycosaminoglycan biosynthesis, linkage tetrasaccharide (M00057)
- Glycosaminoglycan biosynthesis, chondroitin sulfate backbone (M00058)
- Glycosaminoglycan biosynthesis, heparan sulfate backbone (M00059)
- Cysteine biosynthesis, homocysteine + serine => cysteine (M00338)
- Melatonin biosynthesis, animals, tryptophan => serotonin => melatonin (M00037)
- Tryptophan metabolism, tryptophan => kynurenine => 2-aminomuconate (M00038)
- Catecholamine biosynthesis, tyrosine => dopamine => noradrenaline => adrenaline (M00042)
- Tyrosine degradation, tyrosine => homogentisate (M00044)
- Histidine degradation, histidine => N-formiminoglutamate => glutamate (M00045)
- Creatine pathway (M00047)
- NADH dehydrogenase (ubiquinone) Fe-S protein/flavoprotein complex, mitochondria (M00143)
- NADH dehydrogenase (ubiquinone) 1 alpha subcomplex (M00146)
- Succinate dehydrogenase (ubiquinone) (M00148)
- Citrate cycle, first carbon oxidation, oxaloacetate => 2-oxoglutarate (M00010)
- Citrate cycle, second carbon oxidation, 2-oxoglutarate => oxaloacetate (M00011)
- Glycolysis, core module involving three-carbon compounds (M00002)
- Gluconeogenesis, oxaloacetate => fructose-6P (M00003)
- Pentose phosphate pathway (Pentose phosphate cycle) (M00004)
- PRPP biosynthesis, ribose-5P => PRPP (M00005)
- Pentose phosphate pathway, oxidative phase, glucose-6P => ribulose-5P (M00006)
- Glycolysis (Embden-Meyerhof pathway), glucose => pyruvate (M00001)
- Glutathione biosynthesis, glutamate => glutathione (M00118)
- Fatty acid elongation in endoplasmic reticulum (M00415)
- Pentose phosphate pathway, non-oxidative phase, fructose-6P => ribose-5P (M00007)
- Citrate cycle (TCA cycle, Krebs cycle) (M00009)
- Cholecalciferol biosynthesis (M00103)
- Glucuronate pathway (uronate pathway) (M00014)
- Proline biosynthesis, glutamate => proline (M00015)
- Coenzyme A biosynthesis, pantothenate => CoA (M00120)
- C5 isoprenoid biosynthesis, mevalonate pathway (M00095)
- Acylglycerol degradation (M00098)
- Sphingosine biosynthesis (M00099)
- Sphingosine degradation (M00100)
- Cholesterol biosynthesis, FPP => cholesterol (M00101)
- Propanoyl-CoA metabolism, propanoyl-CoA => succinyl-CoA (M00741)
- Purine degradation, xanthine => urea (M00546)
- UDP-Glc biosynthesis, Glc => UDP-Glc (M00549)
- Betaine biosynthesis, choline => betaine (M00555)
- Glycine cleavage system (M00621)
- Galactose degradation, Leloir pathway, galactose => alpha-D-glucose-1P (M00632)
- UDP-Gal biosynthesis, Gal => UDP-Gal (M00554)
- Sulfoglycolipids biosynthesis, ceramide/1-alkyl-2-acylglycerol => sulfatide/seminolipid (M00067)
- Glycosphingolipid biosynthesis, ganglio series, LacCer => GT3 (M00069)
- Glycosphingolipid biosynthesis, lacto-series, LacCer => Lc4Cer (M00070)
- Glycosphingolipid biosynthesis, neolacto-series, LacCer => nLc4Cer (M00071)
- N-glycosylation by oligosaccharyltransferase (M00072)
- N-glycan precursor trimming (M00073)
- N-glycan biosynthesis, complex type (M00075)
- Dermatan sulfate degradation (M00076)
- Chondroitin sulfate degradation (M00077)
- V-type ATPase, eukaryotes (M00160)
- Heparan sulfate degradation (M00078)
- Keratan sulfate degradation (M00079)
- Fatty acid biosynthesis, initiation (M00082)
- Fatty acid biosynthesis, elongation (M00083)
- Pyruvate oxidation, pyruvate => acetyl-CoA (M00307)
- Fatty acid elongation in mitochondria (M00085)
- beta-Oxidation (M00087)
- Triacylglycerol biosynthesis (M00089)
- Phosphatidylcholine (PC) biosynthesis, choline => PC (M00090)
- Phosphatidylcholine (PC) biosynthesis, PE => PC (M00091)
- Phosphatidylethanolamine (PE) biosynthesis, ethanolamine => PE (M00092)
- Ceramide biosynthesis (M00094)
- beta-Oxidation, peroxisome, VLCFA (M00861)
- Fatty acid biosynthesis in mitochondria, animals (M00873)
- Heme biosynthesis, animals and fungi, glycine => heme (M00868)
- Tetrahydrobiopterin biosynthesis, GTP => BH4 (M00842)
- Arginine biosynthesis, ornithine => arginine (M00844)
- Glycogen degradation, glycogen => glucose-6P (M00855)
- Glycogen biosynthesis, glucose-1P => glycogen/starch (M00854)
- Lipoic acid biosynthesis, eukaryotes, octanoyl-ACP => dihydrolipoyl-H (M00882)
- Lipoic acid biosynthesis, animals and bacteria, octanoyl-ACP => dihydrolipoyl-H => dihydrolipoyl-E2 (M00883)
- Molybdenum cofactor biosynthesis, GTP => molybdenum cofactor (M00880)
- UDP-GlcNAc biosynthesis, eukaryotes, Fru-6P => UDP-GlcNAc (M00892)
- O-glycan biosynthesis, mannose type (core M3) (M00872)
- Pyrimidine deoxyribonucleotide biosynthesis, UDP => dTTP (M00938)
- Proline degradation, proline => glutamate (M00970)
- Proline metabolism (M00972)
- Guanine ribonucleotide degradation, GMP => Urate (M00959)
- CMP-Neu5Ac/Neu5Gc biosynthesis, animals, UDP-GlcNAc => CMP-Neu5Ac => CMP-Neu5Gc (M00955)
- Betaine metabolism, animals, betaine => glycine (M00974)
- Adenine ribonucleotide degradation, AMP => Urate (M00958)
- NAD biosynthesis, tryptophan => quinolinate => NAD (M00912)
- GPI-anchor remodeling (M00983)
- UDP-GlcNAc biosynthesis, GlcNAc => UDP-GlcNAc (M01003)
- GDP-Man biosynthesis, Man => GDP-Man (M01015)
- GDP-L-Fuc biosynthesis, L-Fuc => GDP-L-Fuc (M01001)
- GDP-Man biosynthesis, Fru-6P => GDP-Man (M01000)
- C19-Steroid hormone biosynthesis, pregnenolone => testosterone => dihydrotestosterone (M00976)

Related pathways
- Glycolysis / Gluconeogenesis; Citrate cycle (TCA cycle); Pentose phosphate pathway; Pentose and glucuronate interconversions; Fructose and mannose metabolism; Galactose metabolism; Ascorbate and aldarate metabolism; Fatty acid biosynthesis; Fatty acid elongation; Fatty acid degradation; Steroid biosynthesis; Primary bile acid biosynthesis; Ubiquinone and other terpenoid-quinone biosynthesis; Steroid hormone biosynthesis; Oxidative phosphorylation; Arginine biosynthesis; Purine metabolism; Caffeine metabolism; Pyrimidine metabolism; Alanine, aspartate and glutamate metabolism; Glycine, serine and threonine metabolism; Cysteine and methionine metabolism; Valine, leucine and isoleucine degradation; Valine, leucine and isoleucine biosynthesis; Lysine degradation; Arginine and proline metabolism; Histidine metabolism; Tyrosine metabolism; Phenylalanine metabolism; Tryptophan metabolism; Phenylalanine, tyrosine and tryptophan biosynthesis; beta-Alanine metabolism; Taurine and hypotaurine metabolism; Phosphonate and phosphinate metabolism; Selenocompound metabolism; D-Amino acid metabolism; Glutathione metabolism; Starch and sucrose metabolism; N-Glycan biosynthesis; Other glycan degradation; Mucin type O-glycan biosynthesis; Various types of N-glycan biosynthesis; Other types of O-glycan biosynthesis; Mannose type O-glycan biosynthesis; Amino sugar and nucleotide sugar metabolism; Neomycin, kanamycin and gentamicin biosynthesis; Glycosaminoglycan degradation; Glycosaminoglycan biosynthesis - chondroitin sulfate / dermatan sulfate; Glycosaminoglycan biosynthesis - keratan sulfate; Glycosaminoglycan biosynthesis - heparan sulfate / heparin; Glycerolipid metabolism; Inositol phosphate metabolism; Glycosylphosphatidylinositol (GPI)-anchor biosynthesis; Glycerophospholipid metabolism; Ether lipid metabolism; Arachidonic acid metabolism; Linoleic acid metabolism; alpha-Linolenic acid metabolism; Sphingolipid metabolism; Glycosphingolipid biosynthesis - lacto and neolacto series; Glycosphingolipid biosynthesis - globo and isoglobo series; Glycosphingolipid biosynthesis - ganglio series; Pyruvate metabolism; Glyoxylate and dicarboxylate metabolism; Propanoate metabolism; Butanoate metabolism; One carbon pool by folate; Thiamine metabolism; Riboflavin metabolism; Vitamin B6 metabolism; Nicotinate and nicotinamide metabolism; Pantothenate and CoA biosynthesis; Biotin metabolism; Lipoic acid metabolism; Folate biosynthesis; Retinol metabolism; Porphyrin metabolism; Terpenoid backbone biosynthesis; Nitrogen metabolism; Sulfur metabolism; Metabolism of xenobiotics by cytochrome P450; Drug metabolism - cytochrome P450; Drug metabolism - other enzymes; Biosynthesis of unsaturated fatty acids
